iEC1364_W_unique_saku2 (ivanmm25/FLYCOP_tools): Cell Envelope Biosynthesis
Organism: an organism or community that the file does not name
131 reactions and 49 genes.
The model file names no subsystems; reactions are grouped by the subsystem or pathway that their identifiers have in BiGG, VMH, KEGG or MetaCyc, so a group may be only a fragment of its pathway.

1. D-alanine-D-alanine ligase (reversible), EC 6.3.2.4
   ATP + 2 D-Alanine <=> ADP + Phosphate + H+ + D-Alanyl-D-alanine  (cytosol)
   Genes: ECW_m0451 or ECW_m0091

2. UDP-N-acetylmuramoyl-L-alanyl-D-glutamyl-meso-2,6-diaminopimeloyl-D-alanyl-D-alanine synthetase, EC 6.3.2.10
   ATP + D-Alanyl-D-alanine + UDP-N-acetylmuramoyl-L-alanyl-D-gamma-glutamyl-meso-2,6-diaminopimelate => ADP + Phosphate + H+ + UDP-N-acetylmuramoyl-L-alanyl-D-glutamyl-meso-2,6-diaminopimeloyl-D-alanyl-D-alanine  (cytosol)
   Genes: ECW_m0085

3. Phospho-N-acetylmuramoyl-pentapeptide-transferase (meso-2,6-diaminopimelate), EC 2.7.8.13
   Undecaprenyl phosphate + UDP-N-acetylmuramoyl-L-alanyl-D-glutamyl-meso-2,6-diaminopimeloyl-D-alanyl-D-alanine => UMP + Undecaprenyl-diphospho-N-acetylmuramoyl-L-alanyl-D-glutamyl-meso-2,6-diaminopimeloyl-D-alanyl-D-alanine  (cytosol)
   Genes: ECW_m0086

4. UDP-N-acetylglucosamine-N-acetylmuramyl-(pentapeptide)pyrophosphoryl-undecaprenol N-acetylglucosamine transferase, EC 2.4.1.227
   UDP-N-acetyl-D-glucosamine + Undecaprenyl-diphospho-N-acetylmuramoyl-L-alanyl-D-glutamyl-meso-2,6-diaminopimeloyl-D-alanyl-D-alanine => H+ + UDP + Undecaprenyl-diphospho-N-acetylmuramoyl-(N-acetylglucosamine)-L-ala-D-glu-meso-2,6-diaminopimeloyl-D-ala-D-ala  (cytosol)
   Genes: ECW_m0089

5. 3-oxoacyl-[acyl-carrier-protein] reductase (n-C4:0), EC 1.1.1.100
   H+ + NADPH + Acetoacetyl-ACP <=> NADP+ + (3R)-3-Hydroxyacyl-[acyl-carrier protein]  (cytosol)
   Genes: ECW_m1201

6. 3-hydroxyacyl-[acyl-carrier-protein] dehydratase (n-C4:0), EC 4.2.1.58
   (3R)-3-Hydroxyacyl-[acyl-carrier protein] => H2O + But-2-enoyl-[acyl-carrier protein]  (cytosol)
   Genes: ECW_m1064 or ECW_m0176

7. Enoyl-[acyl-carrier-protein] reductase (NADH) (n-C4:0), EC 2.3.1.-
   NADH + H+ + But-2-enoyl-[acyl-carrier protein] => NAD+ + Butyryl-ACP (n-C4:0ACP)  (cytosol)
   Genes: ECW_m1384

8. 3-oxoacyl-[acyl-carrier-protein] synthase (n-C6:0), EC 2.3.1.86
   H+ + Malonyl-[acyl-carrier protein] + Butyryl-ACP (n-C4:0ACP) => 3-Oxohexanoyl-[acyl-carrier protein] + Acyl carrier protein + CO2  (cytosol)
   Genes: ECW_m1203 or ECW_m2512

9. 3-oxoacyl-[acyl-carrier-protein] reductase (n-C6:0), EC 1.1.1.100, 2.3.1.-, 2.3.1.85
   H+ + NADPH + 3-Oxohexanoyl-[acyl-carrier protein] <=> NADP+ + (R)-3-Hydroxyhexanoyl-[acyl-carrier protein]  (cytosol)
   Genes: ECW_m1201

10. 3-hydroxyacyl-[acyl-carrier-protein] dehydratase (n-C6:0), EC 2.3.1.-, 2.3.1.85, 2.3.1.86
   (R)-3-Hydroxyhexanoyl-[acyl-carrier protein] => H2O + Trans-Hex-2-enoyl-[acyl-carrier protein]  (cytosol)
   Genes: ECW_m1064 or ECW_m0176

11. Enoyl-[acyl-carrier-protein] reductase (NADH) (n-C6:0), EC 2.3.1.-
   NADH + H+ + Trans-Hex-2-enoyl-[acyl-carrier protein] => NAD+ + Hexanoyl-ACP (n-C6:0ACP)  (cytosol)
   Genes: ECW_m1384

12. 3-oxoacyl-[acyl-carrier-protein] synthase (n-C8:0), EC 2.3.1.86
   H+ + Malonyl-[acyl-carrier protein] + Hexanoyl-ACP (n-C6:0ACP) => 3-Oxooctanoyl-[acyl-carrier protein] + Acyl carrier protein + CO2  (cytosol)
   Genes: ECW_m2512 or ECW_m1203

13. 3-oxoacyl-[acyl-carrier-protein] reductase (n-C8:0), EC 1.1.1.100, 2.3.1.-, 2.3.1.85
   H+ + NADPH + 3-Oxooctanoyl-[acyl-carrier protein] <=> NADP+ + (R)-3-Hydroxyoctanoyl-[acyl-carrier protein]  (cytosol)
   Genes: ECW_m1201

14. 3-hydroxyacyl-[acyl-carrier-protein] dehydratase (n-C8:0), EC 2.3.1.-, 2.3.1.85, 2.3.1.86
   (R)-3-Hydroxyoctanoyl-[acyl-carrier protein] => H2O + Trans-Oct-2-enoyl-[acyl-carrier protein]  (cytosol)
   Genes: ECW_m1064 or ECW_m0176

15. Enoyl-[acyl-carrier-protein] reductase (NADH) (n-C8:0), EC 2.3.1.-
   NADH + H+ + Trans-Oct-2-enoyl-[acyl-carrier protein] => NAD+ + Octanoyl-ACP (n-C8:0ACP)  (cytosol)
   Genes: ECW_m1384

16. 3-oxoacyl-[acyl-carrier-protein] synthase (n-C10:0), EC 2.3.1.86
   H+ + Malonyl-[acyl-carrier protein] + Octanoyl-ACP (n-C8:0ACP) => 3-Oxodecanoyl-[acyl-carrier protein] + Acyl carrier protein + CO2  (cytosol)
   Genes: ECW_m2512 or ECW_m1203

17. 3-oxoacyl-[acyl-carrier-protein] reductase (n-C10:0), EC 1.1.1.100, 2.3.1.-, 2.3.1.85
   H+ + NADPH + 3-Oxodecanoyl-[acyl-carrier protein] <=> NADP+ + (R)-3-Hydroxydecanoyl-[acyl-carrier protein]  (cytosol)
   Genes: ECW_m1201

18. 3-hydroxyacyl-[acyl-carrier-protein] dehydratase (n-C10:0), EC 2.3.1.-, 2.3.1.85, 2.3.1.86
   (R)-3-Hydroxydecanoyl-[acyl-carrier protein] => H2O + Trans-Dec-2-enoyl-[acyl-carrier protein]  (cytosol)
   Genes: ECW_m1064 or ECW_m0176

19. Enoyl-[acyl-carrier-protein] reductase (NADH) (n-C10:0), EC 2.3.1.-
   NADH + H+ + Trans-Dec-2-enoyl-[acyl-carrier protein] => NAD+ + Decanoyl-ACP (n-C10:0ACP)  (cytosol)
   Genes: ECW_m1384

20. 3-oxoacyl-[acyl-carrier-protein] synthase (n-C12:0), EC 2.3.1.86
   H+ + Malonyl-[acyl-carrier protein] + Decanoyl-ACP (n-C10:0ACP) => 3-Oxododecanoyl-[acyl-carrier protein] + Acyl carrier protein + CO2  (cytosol)
   Genes: ECW_m1203 or ECW_m2512

21. 3-oxoacyl-[acyl-carrier-protein] reductase (n-C12:0), EC 1.1.1.100, 2.3.1.-, 2.3.1.85
   H+ + NADPH + 3-Oxododecanoyl-[acyl-carrier protein] <=> NADP+ + (R)-3-Hydroxydodecanoyl-[acyl-carrier protein]  (cytosol)
   Genes: ECW_m1201

22. 3-hydroxyacyl-[acyl-carrier-protein] dehydratase (n-C12:0), EC 2.3.1.-, 2.3.1.85, 2.3.1.86
   (R)-3-Hydroxydodecanoyl-[acyl-carrier protein] => H2O + Trans-Dodec-2-enoyl-[acyl-carrier protein]  (cytosol)
   Genes: ECW_m0176 or ECW_m1064

23. Enoyl-[acyl-carrier-protein] reductase (NADH) (n-C12:0), EC 2.3.1.-
   NADH + H+ + Trans-Dodec-2-enoyl-[acyl-carrier protein] => NAD+ + Dodecanoyl-ACP (n-C12:0ACP)  (cytosol)
   Genes: ECW_m1384

24. 3-oxoacyl-[acyl-carrier-protein] synthase (n-C14:0), EC 2.3.1.86
   H+ + Malonyl-[acyl-carrier protein] + Dodecanoyl-ACP (n-C12:0ACP) => 3-Oxotetradecanoyl-[acyl-carrier protein] + Acyl carrier protein + CO2  (cytosol)
   Genes: ECW_m2512 or ECW_m1203

25. 3-oxoacyl-[acyl-carrier-protein] reductase (n-C14:0), EC 1.1.1.100, 2.3.1.-, 2.3.1.85
   H+ + NADPH + 3-Oxotetradecanoyl-[acyl-carrier protein] <=> NADP+ + (R)-3-Hydroxytetradecanoyl-[acyl-carrier protein]  (cytosol)
   Genes: ECW_m1201

26. 3-hydroxyacyl-[acyl-carrier-protein] dehydratase (n-C14:0), EC 2.3.1.-, 2.3.1.85, 2.3.1.86
   (R)-3-Hydroxytetradecanoyl-[acyl-carrier protein] => H2O + Trans-Tetradec-2-enoyl-[acyl-carrier protein]  (cytosol)
   Genes: ECW_m1064 or ECW_m0176

27. Enoyl-[acyl-carrier-protein] reductase (NADH) (n-C14:0), EC 2.3.1.-
   NADH + H+ + Trans-Tetradec-2-enoyl-[acyl-carrier protein] => NAD+ + Myristoyl-ACP (n-C14:0ACP)  (cytosol)
   Genes: ECW_m1384

28. 3-oxoacyl-[acyl-carrier-protein] synthase (n-C16:0), EC 2.3.1.86
   H+ + Malonyl-[acyl-carrier protein] + Myristoyl-ACP (n-C14:0ACP) => 3-Oxohexadecanoyl-[acyl-carrier protein] + Acyl carrier protein + CO2  (cytosol)
   Genes: ECW_m2512 or ECW_m1203

29. 3-oxoacyl-[acyl-carrier-protein] reductase (n-C16:0), EC 1.1.1.100, 2.3.1.-, 2.3.1.85
   H+ + NADPH + 3-Oxohexadecanoyl-[acyl-carrier protein] <=> NADP+ + R-3-hydroxypalmitoyl-[acyl-carrier protein]  (cytosol)
   Genes: ECW_m1201

30. 3-hydroxyacyl-[acyl-carrier-protein] dehydratase (n-C16:0), EC 2.3.1.-, 2.3.1.85, 2.3.1.86
   R-3-hydroxypalmitoyl-[acyl-carrier protein] => H2O + Trans-Hexadec-2-enoyl-[acyl-carrier protein]  (cytosol)
   Genes: ECW_m1064 or ECW_m0176

31. Enoyl-[acyl-carrier-protein] reductase (NADH) (n-C16:0), EC 1.3.1.9
   NADH + H+ + Trans-Hexadec-2-enoyl-[acyl-carrier protein] => NAD+ + Palmitoyl-ACP (n-C16:0ACP)  (cytosol)
   Genes: ECW_m1384

32. 3-oxoacyl-[acyl-carrier-protein] synthase (n-C18:0), EC 2.3.1.41
   H+ + Malonyl-[acyl-carrier protein] + Palmitoyl-ACP (n-C16:0ACP) => 3-Oxooctadecanoyl-[acyl-carrier protein] + Acyl carrier protein + CO2  (cytosol)
   Genes: ECW_m1203 or ECW_m2512

33. 3-oxoacyl-[acyl-carrier-protein] reductase (n-C18:0), EC 1.1.1.100
   H+ + NADPH + 3-Oxooctadecanoyl-[acyl-carrier protein] <=> NADP+ + (R)-3-Hydroxyoctadecanoyl-[acyl-carrier protein]  (cytosol)
   Genes: ECW_m1201

34. 3-hydroxyacyl-[acyl-carrier-protein] dehydratase (n-C18:0), EC 2.3.1.-, 4.2.1.-, 4.2.1.61
   (R)-3-Hydroxyoctadecanoyl-[acyl-carrier protein] => H2O + Trans-octadec-2-enoyl-[acyl-carrier protein]  (cytosol)
   Genes: ECW_m1064 or ECW_m0176

35. Enoyl-[acyl-carrier-protein] reductase (NADH) (n-C18:0), EC 1.3.1.9
   NADH + H+ + Trans-octadec-2-enoyl-[acyl-carrier protein] => NAD+ + Octadecanoyl-ACP (n-C18:0ACP)  (cytosol)
   Genes: ECW_m1384

36. Enoyl-[acyl-carrier-protein] reductase (NADPH) (n-C18:0), EC 1.3.1.10
   H+ + NADPH + Trans-octadec-2-enoyl-[acyl-carrier protein] => NADP+ + Octadecanoyl-ACP (n-C18:0ACP)  (cytosol)
   Genes: ECW_m1384

37. Acyl-[acyl-carrier-protein] synthetase (n-C14:0), EC 6.2.1.20
   ATP + Tetradecanoate (n-C14:0) + Acyl carrier protein => Diphosphate + AMP + Myristoyl-ACP (n-C14:0ACP)  (cytosol)
   Genes: ECW_m3079 and ECW_m1202

38. Fatty-acyl-ACP hydrolase, EC 3.1.2.14
   H2O + Myristoyl-ACP (n-C14:0ACP) => H+ + Tetradecanoate (n-C14:0) + Acyl carrier protein  (cytosol)
   Genes: ECW_m0473

39. Acyl-[acyl-carrier-protein] synthetase  (n-C14:1), EC 6.2.1.20
   ATP + Tetradecenoate (n-C14:1) + Acyl carrier protein => Diphosphate + AMP + Cis-tetradec-7-enoyl-[acyl-carrier protein] (n-C14:1)  (cytosol)
   Genes: ECW_m3079 and ECW_m1202

40. 3-oxoacyl-[acyl-carrier-protein] synthase (n-C16:1), EC 2.3.1.41
   H+ + Malonyl-[acyl-carrier protein] + Cis-tetradec-7-enoyl-[acyl-carrier protein] (n-C14:1) => 3-oxo-cis-palm-9-eoyl-[acyl-carrier protein] + Acyl carrier protein + CO2  (cytosol)
   Genes: ECW_m2512

41. 3-oxoacyl-[acyl-carrier-protein] reductase (n-C16:1), EC 1.1.1.100
   H+ + NADPH + 3-oxo-cis-palm-9-eoyl-[acyl-carrier protein] => NADP+ + (R)-3-hydroxy-cis-palm-9-eoyl-[acyl-carrier protein]  (cytosol)
   Genes: ECW_m1201

42. 3-hydroxyacyl-[acyl-carrier-protein] dehydratase (n-C16:1), EC 4.2.1.61
   (R)-3-hydroxy-cis-palm-9-eoyl-[acyl-carrier protein] => H2O + Trans-3-cis-9-palmitoleoyl-[acyl-carrier protein]  (cytosol)
   Genes: ECW_m0176 or ECW_m1064

43. Enoyl-[acyl-carrier-protein] reductase (NADH) (n-C16:1), EC 1.3.1.9
   NADH + H+ + Trans-3-cis-9-palmitoleoyl-[acyl-carrier protein] => NAD+ + Cis-hexadec-9-enoyl-[acyl-carrier protein] (n-C16:1)  (cytosol)
   Genes: ECW_m1384

44. 3-oxoacyl-[acyl-carrier-protein] synthase (n-C18:1), EC 2.3.1.179
   H+ + Malonyl-[acyl-carrier protein] + Cis-hexadec-9-enoyl-[acyl-carrier protein] (n-C16:1) => 3-oxo-cis-vacc-11-enoyl-[acyl-carrier protein] + Acyl carrier protein + CO2  (cytosol)
   Genes: ECW_m1203

45. 3-oxoacyl-[acyl-carrier-protein] reductase (n-C18:1), EC 1.1.1.100
   H+ + NADPH + 3-oxo-cis-vacc-11-enoyl-[acyl-carrier protein] => NADP+ + (R)-3-hydroxy-cis-vacc-11-enoyl-[acyl-carrier protein]  (cytosol)
   Genes: ECW_m1201

46. 3-hydroxyacyl-[acyl-carrier-protein] dehydratase (n-C18:1), EC 4.2.1.61
   (R)-3-hydroxy-cis-vacc-11-enoyl-[acyl-carrier protein] => H2O + Trans-3-cis-11-vacceoyl-[acyl-carrier protein]  (cytosol)
   Genes: ECW_m1064 or ECW_m0176

47. Enoyl-[acyl-carrier-protein] reductase (NADH) (n-C18:1), EC 1.3.1.9
   NADH + H+ + Trans-3-cis-11-vacceoyl-[acyl-carrier protein] => NAD+ + Cis-octadec-11-enoyl-[acyl-carrier protein] (n-C18:1)  (cytosol)
   Genes: ECW_m1384

48. Enoyl-[acyl-carrier-protein] reductase (NADPH) (n-C18:1), EC 1.3.1.10
   H+ + NADPH + Trans-3-cis-11-vacceoyl-[acyl-carrier protein] => NADP+ + Cis-octadec-11-enoyl-[acyl-carrier protein] (n-C18:1)  (cytosol)
   Genes: ECW_m1384

49. Acyl-[acyl-carrier-protein] synthetase  (n-C16:0), EC 6.2.1.20
   ATP + Hexadecanoate (n-C16:0) + Acyl carrier protein => Diphosphate + AMP + Palmitoyl-ACP (n-C16:0ACP)  (cytosol)
   Genes: ECW_m3079 and ECW_m1202

50. Fatty-acyl-ACP hydrolase, EC 3.1.2.14
   H2O + Palmitoyl-ACP (n-C16:0ACP) => H+ + Hexadecanoate (n-C16:0) + Acyl carrier protein  (cytosol)
   Genes: ECW_m0473

51. Acyl-[acyl-carrier-protein] synthetase  (n-C16:1)
   ATP + Hexadecenoate (n-C16:1) + Acyl carrier protein => Diphosphate + AMP + Cis-hexadec-9-enoyl-[acyl-carrier protein] (n-C16:1)  (cytosol)
   Genes: ECW_m3079 and ECW_m1202

52. Fatty-acyl-ACP hydrolase, EC 3.1.2.14
   H2O + Cis-hexadec-9-enoyl-[acyl-carrier protein] (n-C16:1) => H+ + Hexadecenoate (n-C16:1) + Acyl carrier protein  (cytosol)
   Genes: ECW_m0473

53. Acyl-[acyl-carrier-protein] synthetase  (n-C18:1)
   ATP + Octadecenoate (n-C18:1) + Acyl carrier protein => Diphosphate + AMP + Cis-octadec-11-enoyl-[acyl-carrier protein] (n-C18:1)  (cytosol)
   Genes: ECW_m3079 and ECW_m1202

54. Acyl-[acyl-carrier-protein] synthetase  (n-C18:0), EC 6.2.1.20
   ATP + Octadecanoate (n-C18:0) + Acyl carrier protein => Diphosphate + AMP + Octadecanoyl-ACP (n-C18:0ACP)  (cytosol)
   Genes: ECW_m3079 and ECW_m1202

55. Acyl-[acyl-carrier-protein] synthetase  (n-C12:0), EC 6.2.1.
   ATP + Dodecanoate (n-C12:0) + Acyl carrier protein => Diphosphate + AMP + Dodecanoyl-ACP (n-C12:0ACP)  (cytosol)
   Genes: ECW_m3079 and ECW_m1202

56. Fatty-acyl-ACP hydrolase, EC 3.1.2.21
   H2O + Dodecanoyl-ACP (n-C12:0ACP) => H+ + Dodecanoate (n-C12:0) + Acyl carrier protein  (cytosol)
   Genes: ECW_m0473

57. Acyl-[acyl-carrier-protein] synthetase  (n-C10:0), EC 6.2.1.20
   ATP + Acyl carrier protein + Decanoate (n-C10:0) => Diphosphate + AMP + Decanoyl-ACP (n-C10:0ACP)  (cytosol)
   Genes: ECW_m3079 and ECW_m1202

58. Fatty-acyl-ACP hydrolase, EC 3.1.2.21
   H2O + Decanoyl-ACP (n-C10:0ACP) => H+ + Acyl carrier protein + Decanoate (n-C10:0)  (cytosol)
   Genes: ECW_m0473

59. Acyl-[acyl-carrier-protein] synthetase  (n-C8:0), EC 6.2.1.
   ATP + Acyl carrier protein + Octanoate (n-C8:0) => Diphosphate + AMP + Octanoyl-ACP (n-C8:0ACP)  (cytosol)
   Genes: ECW_m3079 and ECW_m1202

60. Fatty-acyl-ACP hydrolase, EC 3.1.2.21
   H2O + Octanoyl-ACP (n-C8:0ACP) => H+ + Acyl carrier protein + Octanoate (n-C8:0)  (cytosol)
   Genes: ECW_m0473

61. Enoyl-[acyl-carrier-protein] reductase (NADPH) (n-C16:1), EC 1.3.1.10
   H+ + NADPH + Trans-3-cis-9-palmitoleoyl-[acyl-carrier protein] => NADP+ + Cis-hexadec-9-enoyl-[acyl-carrier protein] (n-C16:1)  (cytosol)
   Genes: ECW_m1384

62. Fatty-acyl-ACP hydrolase, EC 3.1.2.14
   H2O + Cis-tetradec-7-enoyl-[acyl-carrier protein] (n-C14:1) => H+ + Tetradecenoate (n-C14:1) + Acyl carrier protein  (cytosol)
   Genes: ECW_m0473

63. Enoyl-[acyl-carrier-protein] reductase (NADPH) (n-C16:0), EC 1.3.1.10
   H+ + NADPH + Trans-Hexadec-2-enoyl-[acyl-carrier protein] => NADP+ + Palmitoyl-ACP (n-C16:0ACP)  (cytosol)
   Genes: ECW_m1384

64. Enoyl-[acyl-carrier-protein] reductase (NADPH) (n-C14:0), EC 2.3.1.86
   H+ + NADPH + Trans-Tetradec-2-enoyl-[acyl-carrier protein] => NADP+ + Myristoyl-ACP (n-C14:0ACP)  (cytosol)
   Genes: ECW_m1384

65. Enoyl-[acyl-carrier-protein] reductase (NADPH) (n-C12:0), EC 2.3.1.86
   H+ + NADPH + Trans-Dodec-2-enoyl-[acyl-carrier protein] => NADP+ + Dodecanoyl-ACP (n-C12:0ACP)  (cytosol)
   Genes: ECW_m1384

66. Enoyl-[acyl-carrier-protein] reductase (NADPH) (n-C10:0), EC 2.3.1.86
   H+ + NADPH + Trans-Dec-2-enoyl-[acyl-carrier protein] => NADP+ + Decanoyl-ACP (n-C10:0ACP)  (cytosol)
   Genes: ECW_m1384

67. Trans-2-decenoyl-ACP isomerase
   Trans-Dec-2-enoyl-[acyl-carrier protein] <=> Cis-dec-3-enoyl-[acyl-carrier protein] (n-C10:1)  (cytosol)
   Genes: ECW_m1064

68. 3-oxoacyl-[acyl-carrier-protein] synthase (n-C12:1), EC 2.3.1.41
   H+ + Malonyl-[acyl-carrier protein] + Cis-dec-3-enoyl-[acyl-carrier protein] (n-C10:1) => 3-oxo-cis-dodec-5-enoyl-[acyl-carrier protein] + Acyl carrier protein + CO2  (cytosol)
   Genes: ECW_m2512

69. 3-oxoacyl-[acyl-carrier-protein] reductase (n-C12:1), EC 1.1.1.100
   H+ + NADPH + 3-oxo-cis-dodec-5-enoyl-[acyl-carrier protein] => NADP+ + (R)-3-hydroxy-cis-dodec-5-enoyl-[acyl-carrier protein]  (cytosol)
   Genes: ECW_m1201

70. 3-hydroxyacyl-[acyl-carrier-protein] dehydratase (n-C12:1), EC 4.2.1.61
   (R)-3-hydroxy-cis-dodec-5-enoyl-[acyl-carrier protein] => H2O + Trans-3-cis-5-dodecenoyl-[acyl-carrier protein]  (cytosol)
   Genes: ECW_m0176 or ECW_m1064

71. Enoyl-[acyl-carrier-protein] reductase (NADH) (n-C12:1), EC 1.3.1.9
   NADH + H+ + Trans-3-cis-5-dodecenoyl-[acyl-carrier protein] => NAD+ + Cis-dodec-5-enoyl-[acyl-carrier protein] (n-C12:1)  (cytosol)
   Genes: ECW_m1384

72. 3-oxoacyl-[acyl-carrier-protein] synthase (n-C14:1), EC 2.3.1.41
   H+ + Malonyl-[acyl-carrier protein] + Cis-dodec-5-enoyl-[acyl-carrier protein] (n-C12:1) => 3-oxo-cis-myristol-7-eoyl-[acyl-carrier protein] + Acyl carrier protein + CO2  (cytosol)
   Genes: ECW_m2512

73. 3-oxoacyl-[acyl-carrier-protein] reductase (n-C14:1), EC 1.1.1.100
   H+ + NADPH + 3-oxo-cis-myristol-7-eoyl-[acyl-carrier protein] => NADP+ + (R)-3-hydroxy-cis-myristol-7-eoyl-[acyl-carrier protein]  (cytosol)
   Genes: ECW_m1201

74. 3-hydroxyacyl-[acyl-carrier-protein] dehydratase (n-C14:1), EC 4.2.1.61
   (R)-3-hydroxy-cis-myristol-7-eoyl-[acyl-carrier protein] => H2O + Trans-3-cis-7-myristoleoyl-[acyl-carrier protein]  (cytosol)
   Genes: ECW_m1064 or ECW_m0176

75. Enoyl-[acyl-carrier-protein] reductase (NADH) (n-C14:1), EC 1.3.1.9
   NADH + H+ + Trans-3-cis-7-myristoleoyl-[acyl-carrier protein] => NAD+ + Cis-tetradec-7-enoyl-[acyl-carrier protein] (n-C14:1)  (cytosol)
   Genes: ECW_m1384

76. Enoyl-[acyl-carrier-protein] reductase (NADPH) (n-C14:1), EC 1.3.1.10
   H+ + NADPH + Trans-3-cis-7-myristoleoyl-[acyl-carrier protein] => NADP+ + Cis-tetradec-7-enoyl-[acyl-carrier protein] (n-C14:1)  (cytosol)
   Genes: ECW_m1384

77. Enoyl-[acyl-carrier-protein] reductase (NADPH) (n-C12:1), EC 1.3.1.10
   H+ + NADPH + Trans-3-cis-5-dodecenoyl-[acyl-carrier protein] => NADP+ + Cis-dodec-5-enoyl-[acyl-carrier protein] (n-C12:1)  (cytosol)
   Genes: ECW_m1384

78. Enoyl-[acyl-carrier-protein] reductase (NADPH) (n-C8:0), EC 2.3.1.86
   H+ + NADPH + Trans-Oct-2-enoyl-[acyl-carrier protein] => NADP+ + Octanoyl-ACP (n-C8:0ACP)  (cytosol)
   Genes: ECW_m1384

79. Enoyl-[acyl-carrier-protein] reductase (NADPH) (n-C6:0), EC 2.3.1.86
   H+ + NADPH + Trans-Hex-2-enoyl-[acyl-carrier protein] => NADP+ + Hexanoyl-ACP (n-C6:0ACP)  (cytosol)
   Genes: ECW_m1384

80. Enoyl-[acyl-carrier-protein] reductase (NADPH) (n-C4:0), EC 2.3.1.86
   H+ + NADPH + But-2-enoyl-[acyl-carrier protein] => NADP+ + Butyryl-ACP (n-C4:0ACP)  (cytosol)
   Genes: ECW_m1384

81. Fatty-acid-CoA ligase (decanoate transport via vectoral Co-A coupling)
   ATP [cytosol] + CoA [cytosol] + H+ [periplasm] + Decanoate (n-C10:0) [periplasm] => H+ [cytosol] + Diphosphate [cytosol] + AMP [cytosol] + Decanoyl-CoA (n-C10:0CoA) [cytosol]
   Genes: ECW_m1975 or ECW_m1870

82. Fatty-acid-CoA thioesterase (decanoate), EC 3.1.2.2
   H2O + Decanoyl-CoA (n-C10:0CoA) => H+ + CoA + Decanoate (n-C10:0)  (cytosol)
   Genes: ECW_m0524

83. Fatty-acid-CoA ligase (dodecanoate transport via vectoral Co-A coupling)
   ATP [cytosol] + CoA [cytosol] + H+ [periplasm] + Dodecanoate (n-C12:0) [periplasm] => H+ [cytosol] + Diphosphate [cytosol] + AMP [cytosol] + Dodecanoyl-CoA (n-C12:0CoA) [cytosol]
   Genes: ECW_m1870 or ECW_m1975

84. Fatty-acid-CoA thioesterase (dodecanoate), EC 3.1.2.2
   H2O + Dodecanoyl-CoA (n-C12:0CoA) => H+ + CoA + Dodecanoate (n-C12:0)  (cytosol)
   Genes: ECW_m0524

85. Fatty-acid-CoA ligase (tetradecanoate transport via vectoral Co-A coupling)
   ATP [cytosol] + CoA [cytosol] + H+ [periplasm] + Tetradecanoate (n-C14:0) [periplasm] => H+ [cytosol] + Diphosphate [cytosol] + AMP [cytosol] + Tetradecanoyl-CoA (n-C14:0CoA) [cytosol]
   Genes: ECW_m1870 or ECW_m1975

86. Fatty-acid-CoA thioesterase (tetradecanoate), EC 3.1.2.2
   H2O + Tetradecanoyl-CoA (n-C14:0CoA) => H+ + CoA + Tetradecanoate (n-C14:0)  (cytosol)
   Genes: ECW_m0524

87. Fatty-acid-CoA ligase (tetradecenoate transport via vectoral Co-A coupling)
   ATP [cytosol] + CoA [cytosol] + H+ [periplasm] + Tetradecenoate (n-C14:1) [periplasm] => H+ [cytosol] + Diphosphate [cytosol] + AMP [cytosol] + Tetradecenoyl-CoA (n-C14:1CoA) [cytosol]
   Genes: ECW_m1870 or ECW_m1975

88. Fatty-acid-CoA thioesterase (tetradecenoate)
   H2O + Tetradecenoyl-CoA (n-C14:1CoA) => H+ + CoA + Tetradecenoate (n-C14:1)  (cytosol)
   Genes: ECW_m0524

89. Fatty-acid-CoA ligase (hexadecanoate transport via vectoral Co-A coupling)
   ATP [cytosol] + CoA [cytosol] + H+ [periplasm] + Hexadecanoate (n-C16:0) [periplasm] => H+ [cytosol] + Diphosphate [cytosol] + AMP [cytosol] + Palmitoyl-CoA (n-C16:0CoA) [cytosol]
   Genes: ECW_m1870 or ECW_m1975

90. Fatty-acid-CoA thioesterase (hexadecanoate), EC 3.1.2.2, 3.1.2.22
   H2O + Palmitoyl-CoA (n-C16:0CoA) => H+ + CoA + Hexadecanoate (n-C16:0)  (cytosol)
   Genes: ECW_m0524

91. Fatty-acid-CoA ligase (hexadecenoate transport via vectoral Co-A coupling)
   ATP [cytosol] + CoA [cytosol] + H+ [periplasm] + Hexadecenoate (n-C16:1) [periplasm] => H+ [cytosol] + Diphosphate [cytosol] + AMP [cytosol] + Hexadecenoyl-CoA (n-C16:1CoA) [cytosol]
   Genes: ECW_m1975 or ECW_m1870

92. Fatty-acid-CoA thioesterase (hexadecenoate)
   H2O + Hexadecenoyl-CoA (n-C16:1CoA) => H+ + CoA + Hexadecenoate (n-C16:1)  (cytosol)
   Genes: ECW_m0524

93. Fatty-acid-CoA ligase (octadecanoate transport via vectoral Co-A coupling)
   ATP [cytosol] + CoA [cytosol] + H+ [periplasm] + Octadecanoate (n-C18:0) [periplasm] => H+ [cytosol] + Diphosphate [cytosol] + AMP [cytosol] + Stearoyl-CoA (n-C18:0CoA) [cytosol]
   Genes: ECW_m1870 or ECW_m1975

94. Fatty-acid-CoA thioesterase (octadecanoate), EC 3.1.2.2
   H2O + Stearoyl-CoA (n-C18:0CoA) => H+ + CoA + Octadecanoate (n-C18:0)  (cytosol)
   Genes: ECW_m0524

95. Fatty-acid-CoA ligase (octadecenoate transport via vectoral Co-A coupling)
   ATP [cytosol] + CoA [cytosol] + H+ [periplasm] + Octadecenoate (n-C18:1) [periplasm] => H+ [cytosol] + Diphosphate [cytosol] + AMP [cytosol] + Octadecenoyl-CoA (n-C18:1CoA) [cytosol]
   Genes: ECW_m1975 or ECW_m1870

96. Fatty-acid-CoA thioesterase (octadecenoate)
   H2O + Octadecenoyl-CoA (n-C18:1CoA) => H+ + CoA + Octadecenoate (n-C18:1)  (cytosol)
   Genes: ECW_m0524

97. Fatty-acid-CoA ligase (hexanoate transport via vectoral Co-A coupling)
   ATP [cytosol] + CoA [cytosol] + H+ [periplasm] + Hexanoate (n-C6:0) [periplasm] => H+ [cytosol] + Diphosphate [cytosol] + AMP [cytosol] + Hexanoyl-CoA (n-C6:0CoA) [cytosol]
   Genes: ECW_m1975 or ECW_m1870

98. Fatty-acid-CoA thioesterase (hexanoate)
   H2O + Hexanoyl-CoA (n-C6:0CoA) => H+ + CoA + Hexanoate (n-C6:0)  (cytosol)
   Genes: ECW_m0524

99. Fatty-acid-CoA ligase (octanoate transport via vectoral Co-A coupling)
   ATP [cytosol] + CoA [cytosol] + H+ [periplasm] + Octanoate (n-C8:0) [periplasm] => H+ [cytosol] + Diphosphate [cytosol] + AMP [cytosol] + Octanoyl-CoA (n-C8:0CoA) [cytosol]
   Genes: ECW_m1975 or ECW_m1870

100. Fatty-acid-CoA thioesterase (octanoate)
   H2O + Octanoyl-CoA (n-C8:0CoA) => H+ + CoA + Octanoate (n-C8:0)  (cytosol)
   Genes: ECW_m0524

101. Ethanolamine ammonia-lyase, EC 4.3.1.7
   Ethanolamine => Ammonium + Acetaldehyde  (cytosol)
   Genes: ECW_m2668 and ECW_m2669

102. Glucosamine-1-phosphate N-acetyltransferase, EC 2.3.1.157, 2.3.1.4
   Acetyl-CoA + D-Glucosamine 1-phosphate => H+ + CoA + N-Acetyl-D-glucosamine 1-phosphate  (cytosol)
   Genes: ECW_m4033

103. UDP-N-acetylglucosamine diphosphorylase, EC 2.7.7.23
   UTP + H+ + N-Acetyl-D-glucosamine 1-phosphate => Diphosphate + UDP-N-acetyl-D-glucosamine  (cytosol)
   Genes: ECW_m4033

104. UDP-N-acetylglucosamine:undecaprenylphosphate N-acetylglucosamine -1-phosphate transferase
   UDP-N-acetyl-D-glucosamine + Undecaprenyl phosphate => UMP + Undecaprenyl diphospho N-acetyl-glucosamine  (cytosol)
   Genes: ECW_m4082

105. UDP-N-acetyl-D-mannosaminuronic acid transferase, EC 2.4.1.180
   Undecaprenyl diphospho N-acetyl-glucosamine + UDP-N-acetyl-D-mannosaminouronate => H+ + UDP + Undecaprenyl-diphospho-N-acetylglucosamine-N-acetylmannosaminuronate  (cytosol)
   Genes: ECW_m4093

106. DTDP-N-4-acetamido-4,6-dideoxy-D-galactose transferase, EC 2.4.1.325
   DTDP-4-acetamido-4,6-dideoxy-D-galactose + Undecaprenyl-diphospho-N-acetylglucosamine-N-acetylmannosaminuronate => H+ + DTDP + Undecaprenyl-diphospho N-acetylglucosamine-N-acetylmannosaminuronate-N-acetamido-4,6-dideoxy-D-galactose  (cytosol)
   Genes: ECW_m4091

107. UDP-N-acetylglucosamine 2-epimerase, EC 5.1.3.14
   UDP-N-acetyl-D-glucosamine <=> UDP-N-acetyl-D-mannosamine  (cytosol)
   Genes: ECW_m4084

108. UDP-N-acetyl-D-mannosamine oxidoreductase, EC 1.1.1.336
   H2O + 2 NAD+ + UDP-N-acetyl-D-mannosamine => 2 NADH + 3 H+ + UDP-N-acetyl-D-mannosaminouronate  (cytosol)
   Genes: ECW_m4085

109. UDP-N-acetylglucosamine 1-carboxyvinyltransferase, EC 2.5.1.7
   UDP-N-acetyl-D-glucosamine + Phosphoenolpyruvate => Phosphate + UDP-N-acetyl-3-O-(1-carboxyvinyl)-D-glucosamine  (cytosol)
   Genes: ECW_m3461

110. UDP-N-acetylenolpyruvoylglucosamine reductase, EC 1.3.1.98
   H+ + NADPH + UDP-N-acetyl-3-O-(1-carboxyvinyl)-D-glucosamine => NADP+ + UDP-N-acetylmuramate  (cytosol)
   Genes: ECW_m4330

111. UDP-N-acetylmuramoyl-L-alanine synthetase, EC 6.3.2.8
   L-Alanine + ATP + UDP-N-acetylmuramate => ADP + Phosphate + H+ + UDP-N-acetylmuramoyl-L-alanine  (cytosol)
   Genes: ECW_m0090

112. UDP-N-acetylmuramoyl-L-alanyl-D-glutamate synthetase, EC 6.3.2.9
   ATP + D-Glutamate + UDP-N-acetylmuramoyl-L-alanine => ADP + Phosphate + H+ + UDP-N-acetylmuramoyl-L-alanyl-D-glutamate  (cytosol)
   Genes: ECW_m0087

113. UDP-N-acetylmuramoyl-L-alanyl-D-glutamyl-meso-2,6-diaminopimelate synthetase, EC 6.3.2.13
   ATP + Meso-2,6-Diaminoheptanedioate + UDP-N-acetylmuramoyl-L-alanyl-D-glutamate => ADP + Phosphate + H+ + UDP-N-acetylmuramoyl-L-alanyl-D-gamma-glutamyl-meso-2,6-diaminopimelate  (cytosol)
   Genes: ECW_m0084

114. Glucose-1-phosphate thymidylyltransferase, EC 2.7.7.24
   DTTP + H+ + D-Glucose 1-phosphate => Diphosphate + DTDPglucose  (cytosol)
   Genes: deleted or ECW_m4087

115. DTDPglucose 4,6-dehydratase, EC 4.2.1.46
   DTDPglucose => H2O + DTDP-4-dehydro-6-deoxy-D-glucose  (cytosol)
   Genes: ECW_m4086 or deleted

116. DTDP-4-amino-4,6-dideoxy-D-glucose transaminase, EC 2.6.1.59
   L-Glutamate + DTDP-4-dehydro-6-deoxy-D-glucose => 2-Oxoglutarate + DTDP-4-amino-4,6-dideoxy-D-galactose  (cytosol)
   Genes: ECW_m4089

117. DTDP-4-amino-4,6-dideoxy-D-glucose acetyltransferase, EC 2.3.1.210
   Acetyl-CoA + DTDP-4-amino-4,6-dideoxy-D-galactose => H+ + CoA + DTDP-4-acetamido-4,6-dideoxy-D-galactose  (cytosol)
   Genes: ECW_m4088

118. UTP-glucose-1-phosphate uridylyltransferase (irreversible), EC 2.7.7.64, 2.7.7.9
   UTP + H+ + D-Glucose 1-phosphate => Diphosphate + UDPglucose  (cytosol)
   Genes: ECW_m1328

119. UDPglucose 6-dehydrogenase, EC 1.1.1.22
   H2O + 2 NAD+ + UDPglucose => 2 NADH + 3 H+ + UDP-D-glucuronate  (cytosol)
   Genes: ECW_m2188

120. Glutamine-fructose-6-phosphate transaminase, EC 2.6.1.16
   L-Glutamine + D-Fructose 6-phosphate => L-Glutamate + D-Glucosamine 6-phosphate  (cytosol)
   Genes: ECW_m4032

121. Phosphoglucosamine mutase, EC 5.4.2.10
   D-Glucosamine 1-phosphate <=> D-Glucosamine 6-phosphate  (cytosol)
   Genes: ECW_m3448

122. Glutamate racemase, EC 5.1.1.3
   D-Glutamate <=> L-Glutamate  (cytosol)
   Genes: ECW_m4325

123. Myo-inositol 1-phosphatase, EC 3.1.3.25
   H2O + 1D-myo-Inositol 1-phosphate => Phosphate + Myo-Inositol  (cytosol)
   Genes: ECW_m2759

124. Undecaprenyl-diphosphatase
   H2O + Undecaprenyl diphosphate => Phosphate + H+ + Undecaprenyl phosphate  (cytosol)
   Genes: ECW_m0899 or ECW_m1372 or ECW_m3324

125. Undecaprenyl-diphosphatase (periplasm)
   H2O + Undecaprenyl diphosphate => H+ + Phosphate + Undecaprenyl phosphate  (periplasm)
   Genes: ECW_m1372 or ECW_m3324 or ECW_m0899

126. GDP-4-dehydro-6-deoxy-D-mannose epimerase, EC 5
   GDP-4-dehydro-6-deoxy-D-mannose => GDP-4-oxo-L-fucose  (cytosol)
   Genes: ECW_m2209

127. GDP-4-oxo-L-fucose reductase, EC 1.1.1.271
   H+ + NADPH + GDP-4-oxo-L-fucose => NADP+ + GDP-L-fucose  (cytosol)
   Genes: ECW_m2209

128. GDP-mannose mannosyl hydrolase
   H2O + GDP-D-mannose => H+ + GDP + D-Mannose  (cytosol)
   Genes: ECW_m2208

129. GDP-mannose phyrophosphatase, EC 3.6.1.-, 3.6.1.21
   H2O + GDP-D-mannose => 2 H+ + GMP + D-Mannose 1-phosphate  (cytosol)
   Genes: ECW_m2686

130. Mannose-1-phosphate guanylyltransferase (GDP), EC 2.7.7.22
   H+ + GDP + D-Mannose 1-phosphate => Phosphate + GDP-D-mannose  (cytosol)
   Genes: ECW_m2206

131. GDP-D-mannose dehydratase, EC 4.2.1.47
   GDP-D-mannose => H2O + GDP-4-dehydro-6-deoxy-D-mannose  (cytosol)
   Genes: ECW_m2210